One subsystem of Path2Models BMID000000141758, a genome-scale metabolic model of Bradyrhizobium sp. (strain BTAi1 / ATCC BAA-1182): 20 reactions and 59 genes.
The model assigns no subsystems; reactions are grouped by the KEGG pathway of their KEGG reaction, so a group may be only a fragment of its pathway. Arrows are two-way because the pipeline did not curate directions.

reaction | equation | compartment | EC | gene rule | PMID
butanoyl-CoA:acetyl-CoA C-butanoyltransferase | CoA + 3-oxohexanoyl-CoA ⇌ acetyl-CoA(4-) + butanoyl-CoA | intracellular | 2.3.1.155, 2.3.1.16, 2.3.1.9 | BBta_0816 or BBta_2746 or BBta_2912 or BBta_3558 or BBta_3575 or BBta_5006 or BBta_5095 or BBta_5147 or BBta_7072 or BBta_7123 or BBta_7614 | -
(S)-hydroxyhexanoyl-CoA:NAD+ oxidoreductase | H(+) + NADH(2-) + 3-oxohexanoyl-CoA ⇌ (S)-3-hydroxyhexanoyl-CoA + NAD(+) | intracellular | 1.1.1.211, 1.1.1.35 | BBta_0817 or BBta_7074 | -
(S)-Hydroxyhexanoyl-CoA hydro-lyase | H2O + trans-hex-2-enoyl-CoA ⇌ (S)-3-hydroxyhexanoyl-CoA | intracellular | 4.2.1.-, 4.2.1.17, 4.2.1.74 | BBta_0817 or BBta_3005 or BBta_3580 | -
(S)-hydroxyoctanoyl-CoA:NAD+ oxidoreductase | H(+) + NADH(2-) + 3-oxooctanoyl-CoA ⇌ (S)-3-hydroxyoctanoyl-CoA + NAD(+) | intracellular | 1.1.1.211, 1.1.1.35 | BBta_0817 or BBta_7074 | -
(S)-Hydroxyoctanoyl-CoA hydro-lyase | H2O + trans-oct-2-enoyl-CoA ⇌ (S)-3-hydroxyoctanoyl-CoA | intracellular | 4.2.1.17, 4.2.1.74 | BBta_0817 or BBta_3005 or BBta_3580 | -
(S)-hydroxydecanoyl-CoA:NAD+ oxidoreductase | H(+) + NADH(2-) + 3-oxodecanoyl-CoA ⇌ (S)-3-hydroxydecanoyl-CoA + NAD(+) | intracellular | 1.1.1.211, 1.1.1.35 | BBta_0817 or BBta_7074 | -
(S)-Hydroxydecanoyl-CoA hydro-lyase | H2O + trans-dec-2-enoyl-CoA ⇌ (S)-3-hydroxydecanoyl-CoA | intracellular | 4.2.1.17, 4.2.1.74 | BBta_0817 or BBta_3005 or BBta_3580 or MetaCyc_GJBR_717_MONOMER or MetaCyc_GJBR_1716_MONOMER or MetaCyc_GJBR_2377_MONOMER or MetaCyc_GJBR_2504_MONOMER or MetaCyc_GJBR_2510_MONOMER or MetaCyc_GJBR_2553_MONOMER or MetaCyc_GJBR_2667_MONOMER or MetaCyc_GJBR_2694_MONOMER or MetaCyc_GJBR_2775_MONOMER or MetaCyc_GJBR_2778_MONOMER or MetaCyc_GJBR_2783_MONOMER or MetaCyc_GJBR_2857_MONOMER or MetaCyc_GJBR_3407_MONOMER or MetaCyc_GJBR_3411_MONOMER or MetaCyc_GJBR_4388_MONOMER or MetaCyc_GJBR_4875_MONOMER or MetaCyc_GJBR_5039_MONOMER or MetaCyc_GJBR_5478_MONOMER or MetaCyc_GJBR_5487_MONOMER or MetaCyc_GJBR_6368_MONOMER or MetaCyc_GJBR_6807_MONOMER or MetaCyc_GJBR_6824_MONOMER or MetaCyc_GJBR_6833_MONOMER or MetaCyc_GJBR_7230_MONOMER or MetaCyc_GJBR_7232_MONOMER | -
(S)-3-hydroxydodecanoyl-CoA:NAD+ oxidoreductase | H(+) + NADH(2-) + 3-oxolauroyl-CoA ⇌ (S)-3-hydroxylauroyl-CoA + NAD(+) | intracellular | 1.1.1.211, 1.1.1.35 | BBta_0817 or BBta_7074 | -
(S)-3-Hydroxydodecanoyl-CoA hydro-lyase | H2O + trans-dodec-2-enoyl-CoA(4-) ⇌ (S)-3-hydroxylauroyl-CoA | intracellular | 4.2.1.17, 4.2.1.74 | BBta_0817 or BBta_3005 or BBta_3580 | -
(S)-3-Hydroxytetradecanoyl-CoA:NAD+ oxidoreductase | H(+) + NADH(2-) + 3-oxotetradecanoyl-CoA ⇌ (S)-3-hydroxytetradecanoyl-CoA + NAD(+) | intracellular | 1.1.1.211, 1.1.1.35 | BBta_0817 or BBta_7074 | -
(S)-3-Hydroxytetradecanoyl-CoA hydro-lyase | H2O + trans-tetradec-2-enoyl-CoA ⇌ (S)-3-hydroxytetradecanoyl-CoA | intracellular | 4.2.1.17, 4.2.1.74 | BBta_0817 or BBta_3005 or BBta_3580 | -
(S)-3-Hydroxyhexadecanoyl-CoA:NAD+ oxidoreductase | H(+) + NADH(2-) + 3-oxopalmitoyl-CoA(4-) ⇌ NAD(+) + (S)-3-hydroxypalmitoyl-CoA | intracellular | 1.1.1.211, 1.1.1.35 | BBta_0817 or BBta_7074 | -
(S)-3-Hydroxyhexadecanoyl-CoA hydro-lyase | H2O + (E)-hexadec-2-enoyl-CoA ⇌ (S)-3-hydroxypalmitoyl-CoA | intracellular | 4.2.1.17, 4.2.1.74 | BBta_0817 or BBta_3005 or BBta_3580 | -
hexadecanoyl-CoA:NADP+ trans-2-oxidoreductase | H(+) + (E)-hexadec-2-enoyl-CoA + NADPH ⇌ NADP(+) + palmitoyl-CoA | intracellular | 1.3.1.38, 1.3.1.8 | BBta_0668 or BBta_3566 or BBta_4293 or BBta_7841 | -
trans-Tetradec-2-enoyl-CoA reductase | H(+) + NADPH + trans-tetradec-2-enoyl-CoA ⇌ myristoyl-CoA(4-) + NADP(+) | intracellular | 1.3.1.38, 1.3.1.8 | BBta_0668 or BBta_3566 or BBta_4293 or BBta_7841 | -
trans-Dodec-2-enoyl-CoA reductase | H(+) + NADPH + trans-dodec-2-enoyl-CoA(4-) ⇌ lauroyl-CoA(4-) + NADP(+) | intracellular | 1.3.1.38, 1.3.1.8 | BBta_0668 or BBta_3566 or BBta_4293 or BBta_7841 | -
trans-Dec-2-enoyl-CoA reductase | H(+) + trans-dec-2-enoyl-CoA + NADPH ⇌ decanoyl-CoA + NADP(+) | intracellular | 1.3.1.38, 1.3.1.8 | BBta_0668 or BBta_3566 or BBta_4293 or BBta_7841 | -
trans-Oct-2-enoyl-CoA reductase | H(+) + NADPH + trans-oct-2-enoyl-CoA ⇌ octanoyl-CoA(4-) + NADP(+) | intracellular | 1.3.1.38, 1.3.1.8 | BBta_0668 or BBta_3566 or BBta_4293 or BBta_7841 | -
trans-Hex-2-enoyl-CoA reductase | H(+) + NADPH + trans-hex-2-enoyl-CoA ⇌ NADP(+) + hexanoyl-CoA | intracellular | 1.3.1.38, 1.3.1.8 | BBta_0668 or BBta_2498 or BBta_2922 or BBta_3103 or BBta_3566 or BBta_4293 or BBta_7841 | -
Palmitoyl-CoA hydrolase | H2O + palmitoyl-CoA ⇌ H(+) + palmitate + CoA | intracellular | 3.1.2.2, 3.1.2.22 | BBta_2218 or BBta_0297 or BBta_0389 or BBta_0674 or BBta_0681 or BBta_0779 or BBta_0952 or BBta_2927 or BBta_5715 or BBta_7073 or MetaCyc_GJBR_2123_MONOMER or MetaCyc_GJBR_289_MONOMER | -

Genes: BBta_0816, BBta_2746, BBta_2912, BBta_3558, BBta_3575, BBta_5006, BBta_5095, BBta_5147, BBta_7072, BBta_7123, BBta_7614, BBta_0817, BBta_7074, BBta_3005, BBta_3580, MetaCyc_GJBR_717_MONOMER, MetaCyc_GJBR_1716_MONOMER, MetaCyc_GJBR_2377_MONOMER, MetaCyc_GJBR_2504_MONOMER, MetaCyc_GJBR_2510_MONOMER, MetaCyc_GJBR_2553_MONOMER, MetaCyc_GJBR_2667_MONOMER, MetaCyc_GJBR_2694_MONOMER, MetaCyc_GJBR_2775_MONOMER, MetaCyc_GJBR_2778_MONOMER, MetaCyc_GJBR_2783_MONOMER, MetaCyc_GJBR_2857_MONOMER, MetaCyc_GJBR_3407_MONOMER, MetaCyc_GJBR_3411_MONOMER, MetaCyc_GJBR_4388_MONOMER, MetaCyc_GJBR_4875_MONOMER, MetaCyc_GJBR_5039_MONOMER, MetaCyc_GJBR_5478_MONOMER, MetaCyc_GJBR_5487_MONOMER, MetaCyc_GJBR_6368_MONOMER, MetaCyc_GJBR_6807_MONOMER, MetaCyc_GJBR_6824_MONOMER, MetaCyc_GJBR_6833_MONOMER, MetaCyc_GJBR_7230_MONOMER, MetaCyc_GJBR_7232_MONOMER, BBta_2218, BBta_0297, BBta_0389, BBta_0674, BBta_0681, BBta_0779, BBta_0952, BBta_2927, BBta_5715, BBta_7073, MetaCyc_GJBR_2123_MONOMER, MetaCyc_GJBR_289_MONOMER, BBta_0668, BBta_3566, BBta_4293, BBta_7841, BBta_2498, BBta_2922, BBta_3103

Subsystem: Fatty acid elongation